One subsystem of AGORA2 Mycobacterium abscessus 6G 0212, a genome-scale metabolic model of Mycobacterium abscessus 6G 0212, version 2.01: 6 reactions and 6 genes.
Reactions are grouped by the subsystem they have in other AGORA2 strains.

1. D-Fructose 1-Phosphate D-Glyceraldehyde-3-Phosphate-Lyase, EC 4.1.2.13
   D-Fructose 1-phosphate <-> Dihydroxyacetone phosphate + D-Glyceraldehyde  (cytoplasm)
   Genes: HJ90_RS03650

2. Phosphomannomutase, EC 5.4.2.8
   D-Mannose 1-phosphate <-> D-Mannose 6-phosphate  (cytoplasm)
   Genes: HJ90_RS06870

3. Mannose-6-Phosphate Isomerase, EC 5.3.1.8
   D-Mannose 6-phosphate <-> D-Fructose 6-phosphate  (cytoplasm)
   Genes: HJ90_RS06880

4. D-Fructose-6-phosphate D-erythrose-4-phosphate-lyase, EC 4.1.2.22
   D-Fructose 6-phosphate + phosphate -> Acetyl phosphate + D-Erythrose 4-phosphate + H2O  (cytoplasm)
   Genes: HJ90_RS12290

5. D-Sorbitol Dehydrogenase (D-Fructose Producing), EC 1.1.1.14, 1.1.1.15
   NAD+ + D-glucitol -> D-Fructose + H+ + NADH  (cytoplasm)
   Genes: HJ90_RS22215

6. Hexokinase (D-Fructose:ATP), EC 2.7.1.1, 2.7.1.4
   ATP + D-Fructose -> ADP + D-Fructose 6-phosphate + H+  (cytoplasm)
   Genes: HJ90_RS23080

Genes: HJ90_RS12290, HJ90_RS03650, HJ90_RS23080, HJ90_RS06880, HJ90_RS06870, HJ90_RS22215

Subsystem: Fructose and mannose metabolism